Ribosome - Anaplasma phagocytophilum Dog2
KEGG pathway apd03010
Organism: Anaplasma phagocytophilum Dog2 (Prokaryotes > Bacteria > Alphaproteobacteria > Anaplasma)
The steps and any description are KEGG's general ones. This genome's genes are matched to them by orthology.
Class: Genetic Information Processing > Translation

## Genes
YYY_01310: 30S ribosomal protein S1 [K02945]
YYY_01955: 30S ribosomal protein S2 [K02967]
YYY_01375: 30S ribosomal protein S3 [K02982]
YYY_04560: 30S ribosomal protein S4 [K02986]
YYY_01430: 30S ribosomal protein S5 [K02988]
YYY_00740: 30S ribosomal protein S6 [K02990]
YYY_04785: 30S ribosomal protein S7 [K02992]
YYY_01415: 30S ribosomal protein S8 [K02994]
YYY_05135: 30S ribosomal protein S9 [K02996]
rpsJ (YYY_01340): 30S ribosomal protein S10 [K02946]
YYY_01455: 30S ribosomal protein S11 [K02948]
YYY_04790: 30S ribosomal protein S12 [K02950]
YYY_01450: 30S ribosomal protein S13 [K02952]
YYY_01410: 30S ribosomal protein S14 [K02954]
YYY_03600: 30S ribosomal protein S15 [K02956]
YYY_00260: 30S ribosomal protein S16 [K02959]
YYY_01390: 30S ribosomal protein S17 [K02961]
YYY_00745: 30S ribosomal protein S18 [K02963]
YYY_01365: 30S ribosomal protein S19 [K02965]
YYY_06435: 30S ribosomal protein S20 [K02968]
YYY_04855: 30S ribosomal protein S21 [K02970]
YYY_04750: 50S ribosomal protein L1 [K02863]
rplB (YYY_01360): 50S ribosomal protein L2 [K02886]
YYY_01345: 50S ribosomal protein L3 [K02906]
YYY_01350: 50S ribosomal protein L4 [K02926]
YYY_01405: 50S ribosomal protein L5 [K02931]
YYY_01420: 50S ribosomal protein L6 [K02933]
YYY_04740: 50S ribosomal protein L7 [K02935]
YYY_00750: 50S ribosomal protein L9 [K02939]
YYY_04745: 50S ribosomal protein L10 [K02864]
YYY_04755: 50S ribosomal protein L11 [K02867]
YYY_05140: 50S ribosomal protein L13 [K02871]
YYY_01395: 50S ribosomal protein L14 [K02874]
YYY_01435: 50S ribosomal protein L15 [K02876]
YYY_01380: 50S ribosomal protein L16 [K02878]
YYY_01465: 50S ribosomal protein L17 [K02879]
YYY_01425: 50S ribosomal protein L18 [K02881]
YYY_05930: 50S ribosomal protein L19 [K02884]
rplT (YYY_00295): 50S ribosomal protein L20 [K02887]
YYY_03295: 50S ribosomal protein L21 [K02888]
YYY_01370: 50S ribosomal protein L22 [K02890]
YYY_01355: 50S ribosomal protein L23 [K02892]
YYY_01400: 50S ribosomal protein L24 [K02895]
YYY_06100: 50S ribosomal protein L25 [K02897]
YYY_03300: 50S ribosomal protein L27 [K02899]
YYY_01740: 50S ribosomal protein L28 [K02902]
YYY_01385: 50S ribosomal protein L29 [K02904]
YYY_00445: 50S ribosomal protein L31 [K02909]
YYY_01520: 50S ribosomal protein L32 [K02911]
YYY_04255: 50S ribosomal protein L33 [K02913]
YYY_01490: 50S ribosomal protein L34 [K02914]
YYY_00300: 50S ribosomal protein L35 [K02916]
YYY_02495: 50S ribosomal protein L36 [K02919]
YYY_04610: 16S ribosomal RNA [K01977]
YYY_00420: 23S ribosomal RNA [K01980]
YYY_00425: 5S ribosomal RNA [K01985]
